Pathway: Integrated stress response (ISR) signaling pathway - Rhodococcoides fascians PBTS 2
KEGG pathway rhs04156
Organism: Rhodococcoides fascians PBTS 2 (Prokaryotes > Bacteria > Actinomycetota > Rhodococcoides)
Derived from the reference map by orthology, which does not show that the pathway is active here.
Class: Cellular Processes > Cell growth and death

## Genes
- htpG (A3Q41_02690): Chaperone protein HtpG [K04079]
- A3Q41_00468: tRNA-Met [K14230]
- A3Q41_01766: tRNA-Met [K14230]
- A3Q41_03443: tRNA-Met [K14230]
- A3Q41_04415: tRNA-Met [K14230]
- dnaK_3 (A3Q41_02316): Chaperone protein DnaK [K04043]
- groL1 (A3Q41_00665): 60 kDa chaperonin 1 [K04077; EC 5.6.1.7]
- groL (A3Q41_01280): 60 kDa chaperonin [K04077; EC 5.6.1.7]
- groL2 (A3Q41_03222): 60 kDa chaperonin 2 [K04077; EC 5.6.1.7]
